# Cysteine and methionine metabolism - Streptococcus agalactiae NGBS061
KEGG pathway sage00270
Organism: Streptococcus agalactiae NGBS061 (Prokaryotes > Bacteria > Bacilli > Streptococcus)
Projected from a reference pathway through KEGG orthologs, so not all of it need apply to this organism.
Class: Metabolism > Amino acid metabolism

[Cysteine biosynthesis, serine => cysteine (module M00021, complete in this genome)]
1) L-Serine <=> O-Acetyl-L-serine. L-Serine + Acetyl-CoA <=> O-Acetyl-L-serine + CoA (R00586, EC 2.3.1.30). Catalysed by serine O-acetyltransferase: EN72_01325.
2) O-Acetyl-L-serine + Hydrogen sulfide => L-Cysteine. O-Acetyl-L-serine + Hydrogen sulfide <=> L-Cysteine + Acetate (R00897, EC 2.5.1.47). Catalysed by cysteine synthase: EN72_02010.

[Methionine biosynthesis, aspartate => homoserine => methionine (module M00017, partly present)]
1) L-Aspartate => 4-Phospho-L-aspartate. ATP + L-Aspartate <=> ADP + 4-Phospho-L-aspartate (R00480, EC 2.7.2.4). Catalysed by aspartate kinase: EN72_02060.
2) 4-Phospho-L-aspartate => L-Aspartate 4-semialdehyde. L-Aspartate 4-semialdehyde + Orthophosphate + NADP+ <=> 4-Phospho-L-aspartate + NADPH + H+ (R02291, EC 1.2.1.11). Catalysed by aspartate-semialdehyde dehydrogenase: EN72_05875.
3) L-Aspartate 4-semialdehyde <=> L-Homoserine. L-Homoserine + NAD+ <=> L-Aspartate 4-semialdehyde + NADH + H+ (R01773, EC 1.1.1.3). Catalysed by homoserine dehydrogenase: EN72_06245. Alternatively: L-Homoserine + NADP+ <=> L-Aspartate 4-semialdehyde + NADPH + H+ (R01775, EC 1.1.1.3). Catalysed by homoserine dehydrogenase: EN72_06245.
4) L-Homoserine <=> O-Succinyl-L-homoserine. Reaction R01777. No gene is listed for this step.
5) O-Succinyl-L-homoserine => L-Cystathionine. Reaction R03260. No gene is listed for this step.
6) From the product of step 3: L-Homoserine => O-Phospho-L-homoserine. ATP + L-Homoserine <=> ADP + O-Phospho-L-homoserine (R01771, EC 2.7.1.39). Catalysed by homoserine kinase: EN72_06240.
7) O-Phospho-L-homoserine => L-Cystathionine. Reaction R13363. No gene is listed for this step.
8) L-Cystathionine => L-Homocysteine. L-Cystathionine + H2O <=> L-Homocysteine + Ammonia + Pyruvate (R01286, EC 4.4.1.13). Catalysed by cysteine-S-conjugate beta-lyase: EN72_08610.
9) L-Homocysteine => L-Methionine. 5-Methyltetrahydrofolate + L-Homocysteine <=> Tetrahydrofolate + L-Methionine (R00946, EC 2.1.1.13). Catalysed by methionine synthase / methylenetetrahydrofolate reductase (NADH): EN72_10735. Alternatively: 5-Methyltetrahydropteroyltri-L-glutamate + L-Homocysteine <=> Tetrahydropteroyltri-L-glutamate + L-Methionine (R04405, EC 2.1.1.14). Catalysed by 5-methyltetrahydropteroyltriglutamate--homocysteine methyltransferase: EN72_10740.

[Cysteine biosynthesis, methionine => cysteine (module M00609, partly present)]
1) L-Methionine => S-Adenosyl-L-methionine. Orthophosphate + Diphosphate + S-Adenosyl-L-methionine <=> ATP + L-Methionine + H2O (R00177, EC 2.5.1.6). Catalysed by S-adenosylmethionine synthetase: EN72_03755, EN72_04890.
2) S-Adenosyl-L-methionine => S-Adenosyl-L-homocysteine. Reaction R10404. No gene is listed for this step.
3) S-Adenosyl-L-homocysteine => S-Ribosyl-L-homocysteine. S-Adenosyl-L-homocysteine + H2O <=> S-Ribosyl-L-homocysteine + Adenine (R00194, EC 3.2.2.9). Catalysed by adenosylhomocysteine nucleosidase: EN72_08395.
4) S-Ribosyl-L-homocysteine => L-Homocysteine. S-Ribosyl-L-homocysteine <=> (S)-4,5-Dihydroxypentane-2,3-dione + L-Homocysteine (R01291, EC 4.4.1.21). Catalysed by S-ribosylhomocysteine lyase: EN72_01870.
5) L-Homocysteine => L-Cystathionine. Reaction R10305. No gene is listed for this step.
6) L-Cystathionine <=> L-Cysteine. Reaction R01001. No gene is listed for this step.

[Further reactions]
  5'-Methylthioadenosine => 5-Methylthio-D-ribose. 5'-Methylthioadenosine + H2O <=> Adenine + 5-Methylthio-D-ribose (R01401, EC 3.2.2.9). Catalysed by adenosylhomocysteine nucleosidase: EN72_08395.
  S-Adenosyl-L-methionine => S-Adenosyl-L-homocysteine. S-Adenosyl-L-methionine + DNA cytosine <=> S-Adenosyl-L-homocysteine + 5-Methylcytosine in DNA (R04858, EC 2.1.1.37). Catalysed by DNA (cytosine-5)-methyltransferase 1: EN72_03775, EN72_07040, EN72_07255.
  L-Homocysteine => L-Methionine. S-Methyl-L-methionine + L-Homocysteine <=> 2 L-Methionine (R11063, EC 2.1.1.10). Catalysed by homocysteine S-methyltransferase: mmuM (EN72_07290).
  2-Oxobutanoate <=> (S)-2-Aminobutanoate. (S)-2-Aminobutanoate + 2-Oxoglutarate <=> 2-Oxobutanoate + L-Glutamate (R10991, EC 2.6.1.42). Catalysed by branched-chain amino acid aminotransferase: EN72_06410.
  L-Cysteine <=> Pyruvate. L-Cysteine + H2O <=> Hydrogen sulfide + Pyruvate + Ammonia (R00782, EC 4.4.1.13). Catalysed by cysteine-S-conjugate beta-lyase: EN72_08610.
  Mercaptopyruvate => 3-Mercaptolactate. 3-Mercaptolactate + NAD+ <=> Mercaptopyruvate + NADH + H+ (R03104, EC 1.1.1.27). Catalysed by L-lactate dehydrogenase: EN72_00910, EN72_05385.
  L-Cystine => Thiocysteine. L-Cystine + H2O <=> Pyruvate + Ammonia + Thiocysteine (R02408, EC 4.4.1.13). Catalysed by cysteine-S-conjugate beta-lyase: EN72_08610.
  L-Serine => Dehydroalanine. L-Serine <=> Dehydroalanine + H2O (R00590, EC 4.3.1.17). Catalysed by L-serine dehydratase: EN72_11325, EN72_11330.
  O-Phospho-L-serine <=> 3-Phosphonooxypyruvate. O-Phospho-L-serine + 2-Oxoglutarate <=> 3-Phosphonooxypyruvate + L-Glutamate (R04173, EC 2.6.1.52). Catalysed by phosphoserine aminotransferase: EN72_08535.
  3-Phosphonooxypyruvate <=> 3-Phospho-D-glycerate. 3-Phospho-D-glycerate + NAD+ <=> 3-Phosphonooxypyruvate + NADH + H+ (R01513, EC 1.1.1.95). Catalysed by D-3-phosphoglycerate dehydrogenase / 2-oxoglutarate reductase: EN72_08525.
  O-Phospho-L-serine => L-Cysteine. O-Phospho-L-serine + Hydrogen sulfide <=> L-Cysteine + Orthophosphate (R07274, EC 2.5.1.47). Catalysed by cysteine synthase: EN72_02010.
  L-Methionine S-oxide => L-Methionine. L-Methionine + Thioredoxin disulfide + H2O <=> L-Methionine S-oxide + Thioredoxin (R02025, EC 1.8.4.14). Catalysed by L-methionine (R)-S-oxide reductase: EN72_04870.

[Modules complete in this genome]
  Cysteine biosynthesis, serine => cysteine (M00021)
